Reactions with no subsystem in Mycobacterium rhodesiae (strain NBB3) (part 9 of 9)
Subsystem of Path2Models BMID000000140245, a genome-scale metabolic model of Mycobacterium rhodesiae (strain NBB3). It holds 943 reactions and 1092 genes.

reaction | equation | compartment | EC | gene rule | PMID
MNXR61892_i | H2O + alpha-lactose <-> beta-D-glucose + beta-D-galactose | intracellular | 3.2.1.108, 3.2.1.23 | MetaCyc_GI37_473_MONOMER | -
MNXR59713_i: 3-Ketolactose galactohydrolase | H2O + 3'-ketolactose <-> beta-D-glucose + 3-keto-beta-D-galactose | intracellular | 3.2.1.23 | MetaCyc_GI37_473_MONOMER | -
MNXR20122_i | beta-D-glucose + beta-D-glucose 1-phosphate(2-) <-> alpha,alpha-trehalose + phosphate | intracellular | 2.4.1.64 | MetaCyc_GI37_563_MONOMER | -
MNXR24444_i | alpha,alpha'-trehalose 6-mycolate + a mycobacterial arabinogalactan <-> mycolyl-arabinogalactan-peptidoglycan complex + alpha,alpha-trehalose | intracellular | 2.3.1.- | MetaCyc_GI37_1937_MONOMER | -
MNXR24448_i | arabinogalactan-trans-keto-mycolate + alpha,alpha-trehalose <-> a mycobacterial arabinogalactan + trehalose-trans-keto-mono-mycolate | intracellular | 2.3.1.- | MetaCyc_GI37_1937_MONOMER | -
MNXR24447_i | arabinogalactan-cis-keto-mycolate + alpha,alpha-trehalose <-> a mycobacterial arabinogalactan + trehalose-cis-keto-mono-mycolate | intracellular | 2.3.1.- | MetaCyc_GI37_1937_MONOMER | -
MNXR24446_i | arabinogalactan-trans-methoxy-mycolate + alpha,alpha-trehalose <-> a mycobacterial arabinogalactan + trehalose-trans-methoxy-mono-mycolate | intracellular | 2.3.1.- | MetaCyc_GI37_1937_MONOMER | -
MNXR24445_i | arabinogalactan-cis-methoxy-mycolate + alpha,alpha-trehalose <-> a mycobacterial arabinogalactan + trehalose-cis-methoxy-mono-mycolate | intracellular | 2.3.1.- | MetaCyc_GI37_1937_MONOMER | -
MNXR24420_i | alpha,alpha-trehalose + trehalose-cis-methoxy-di-mycolate <-> 2 trehalose-cis-methoxy-mono-mycolate | intracellular | 2.3.1.- | MetaCyc_GI37_1937_MONOMER | -
MNXR24421_i | alpha,alpha-trehalose + trehalose-trans-methoxy-di-mycolate <-> 2 trehalose-trans-methoxy-mono-mycolate | intracellular | 2.3.1.- | MetaCyc_GI37_1937_MONOMER | -
MNXR24422_i | alpha,alpha-trehalose + trehalose-cis-keto-di-mycolate <-> 2 trehalose-cis-keto-mono-mycolate | intracellular | 2.3.1.- | MetaCyc_GI37_1937_MONOMER | -
MNXR24423_i | alpha,alpha-trehalose + trehalose-trans-keto-di-mycolate <-> 2 trehalose-trans-keto-mono-mycolate | intracellular | 2.3.1.- | MetaCyc_GI37_1937_MONOMER | -
MNXR17205_i: alpha,alpha'-trehalose-6-mycolate:alpha,alpha'-trehalose-6-mycolate 6'-mycolyltransferase | alpha,alpha-trehalose + alpha,alpha'-trehalose 6,6'-bismycolate <-> 2 alpha,alpha'-trehalose 6-mycolate | intracellular | 2.3.1.122 | MetaCyc_GI37_1937_MONOMER | -
MNXR24432_i | alpha,alpha'-trehalose 6-mycolate + phosphate <-> 6-O-mycolyl-trehalose-6-phosphate + H2O | intracellular | 3.1.3.12 | MetaCyc_GI37_34_MONOMER or MetaCyc_GI37_2234_MONOMER | -
MNXR22116_i | H2O + XXLG xyloglucan oligosaccharide <-> beta-D-galactose + XXXG xyloglucan oligosaccharide | intracellular | 3.2.1.23 | MetaCyc_GI37_473_MONOMER | -
MNXR61701_i | H2O + a beta-D-galactoside <-> beta-D-galactose + a non galactosylated galactose acceptor | intracellular | 3.2.1.23 | MetaCyc_GI37_473_MONOMER | -
MNXR8754_i | beta-D-galactose <-> alpha-D-galactose | intracellular | 5.1.3.3, 5.1.3.- | MetaCyc_GI37_1334_MONOMER | -
MNXR20373_i | H(+) + alpha-D-galactose 1-phosphate(2-) + ADP <-> ATP + alpha-D-galactose | intracellular | 2.7.1.6 | - | -
MNXR63918_i | H2O + 3-trans,5-cis-tetradecadienoyl-CoA <-> H(+) + CoA + 3-trans,5-cis-tetradecadienoate | intracellular | 3.1.2.- | MetaCyc_GI37_152_MONOMER or MetaCyc_GI37_1722_MONOMER or MetaCyc_GI37_3940_MONOMER or MetaCyc_GI37_4573_MONOMER or MetaCyc_GI37_5426_MONOMER or MetaCyc_GI37_5480_MONOMER or MetaCyc_GI37_5786_MONOMER or MetaCyc_GI37_6323_MONOMER | -
MNXR63914_i | alpha-lactose <-> beta-(1->6)-galactobiose | intracellular | 3.2.1.- | MetaCyc_GI37_473_MONOMER | -
MNXR24122_i | DNA containing a base with lesion + H2O <-> base with lesion + a DNA containing abasic site | intracellular | 3.2.2.28 | MetaCyc_GI37_3729_MONOMER | -
MNXR20028_i | a 3'-terminal unsaturated sugar + a 5'-phosphopolynucleotide <-> a DNA containing abasic site | intracellular | 4.2.99.18 | MetaCyc_GI37_2136_MONOMER | -
MNXR24217_i | a peptidoglycan polymer <-> a peptidoglycan polymer with GlcNAc end + a peptidoglycan polymer with 1,6-anhydromuropeptide end | intracellular | 3.2.1.- | MetaCyc_GI37_3415_MONOMER or MetaCyc_GI37_3692_MONOMER | -
MNXR24216_i | 3-methyladenine + a DNA containing a purinic site <-> a DNA with alkylated adenine + H2O | intracellular | 3.2.2.20 | MetaCyc_GI37_3673_MONOMER | -
MNXR61854_i | pyruvate + N-acetyl-alpha-D-mannosamine <-> N-acetylneuraminate | intracellular | 4.1.3.3 | MetaCyc_GI37_3142_MONOMER or MetaCyc_GI37_3145_MONOMER or MetaCyc_GI37_3203_MONOMER or MetaCyc_GI37_5811_MONOMER or MetaCyc_GI37_6058_MONOMER | -
MNXR2552_i: glycinamide ribonucleotide transformylase | H(+) + N(2)-formyl-N(1)-(5-phospho-D-ribosyl)glycinamide(2-) + ADP + phosphate <-> ATP + formate + N(1)-(5-phospho-D-ribosyl)glycinamide(1-) | intracellular | 2.1.2.- | MetaCyc_GI37_1299_MONOMER | -
MNXR7342_i: Formyl-L-methionyl peptide amidohydrolase | H2O + formyl-L-methionyl peptide <-> H(+) + formate + methionyl peptide | intracellular | 3.5.1.88 | MetaCyc_GI37_1238_MONOMER | -
MNXR2834_i: GTP 7,8-8,9-dihydrolase | H2O + GTP <-> H(+) + formate + 7,8-dihydroneopterin 3'-triphosphate(4-) | intracellular | 3.5.4.16 | MetaCyc_GI37_180_MONOMER or MetaCyc_GI37_2189_MONOMER | -
MNXR19655_i | DNA combined with exogenous DNA to form a recombinational junction <-> resolution of recombinational junction formation of two intact strands | intracellular | 3.1.22.4 | MetaCyc_GI37_5471_MONOMER | -
MNXR19579_i | H(+) + a protein N-phospho-L-histidine + ADP <-> ATP + a [protein]-L-histidine | intracellular | 2.7.13.3 | MetaCyc_GI37_1063_MONOMER or MetaCyc_GI37_3064_MONOMER or MetaCyc_GI37_3248_MONOMER or MetaCyc_GI37_4583_MONOMER | -
MNXR59119_i: ATP:protein phosphotransferase | ATP + protein polypeptide chain <-> a phosphoprotein + ADP | intracellular | 2.7.1.13, 2.7.11.1, 2.7.11.10, 2.7.11.11, 2.7.11.12, 2.7.11.13, 2.7.11.17, 2.7.11.21, 2.7.11.22, 2.7.11.24, 2.7.11.25, 2.7.11.30, 2.7.11.8, 2.7.11.9, 2.7.12.1, 2.7.12.2 | MetaCyc_GI37_954_MONOMER or MetaCyc_GI37_1386_MONOMER or MetaCyc_GI37_1855_MONOMER or MetaCyc_GI37_2051_MONOMER or MetaCyc_GI37_3392_MONOMER or MetaCyc_GI37_4772_MONOMER or MetaCyc_GI37_2_MONOMER or MetaCyc_GI37_399_MONOMER or MetaCyc_GI37_957_MONOMER or MetaCyc_GI37_968_MONOMER or MetaCyc_GI37_1265_MONOMER or MetaCyc_GI37_1371_MONOMER or MetaCyc_GI37_1511_MONOMER or MetaCyc_GI37_1835_MONOMER or MetaCyc_GI37_1836_MONOMER or MetaCyc_GI37_1848_MONOMER or MetaCyc_GI37_1945_MONOMER or MetaCyc_GI37_2476_MONOMER or MetaCyc_GI37_3282_MONOMER or MetaCyc_GI37_3487_MONOMER or MetaCyc_GI37_4528_MONOMER or MetaCyc_GI37_4988_MONOMER or MetaCyc_GI37_5979_MONOMER or MetaCyc_GI37_6121_MONOMER | -
MNXR49336_i | peptidylproline (ω = 180) <-> peptidylproline (ω = 0) | intracellular | 5.2.1.8 | MetaCyc_GI37_1830_MONOMER or MetaCyc_GI37_2657_MONOMER or MetaCyc_GI37_4990_MONOMER or MetaCyc_GI37_5452_MONOMER or MetaCyc_GI37_5453_MONOMER | -
MNXR24206_i | an insertion sequence element IS30 <-> an insertion sequence IS30 with integrated transposon | intracellular | 2.7.7.- | MetaCyc_GI37_2500_MONOMER or MetaCyc_GI37_2909_MONOMER or MetaCyc_GI37_2913_MONOMER or MetaCyc_GI37_2934_MONOMER or MetaCyc_GI37_2968_MONOMER or MetaCyc_GI37_3011_MONOMER or MetaCyc_GI37_3053_MONOMER or MetaCyc_GI37_3066_MONOMER or MetaCyc_GI37_3074_MONOMER or MetaCyc_GI37_3078_MONOMER or MetaCyc_GI37_3288_MONOMER or MetaCyc_GI37_4234_MONOMER or MetaCyc_GI37_4235_MONOMER or MetaCyc_GI37_4498_MONOMER or MetaCyc_GI37_4539_MONOMER or MetaCyc_GI37_5141_MONOMER or MetaCyc_GI37_5431_MONOMER | -
MNXR5724_i: 3-Hydroxy-2-methylpropanoyl-CoA hydrolase | H(+) + CoA + 3-hydroxy-2-isobutyrate <-> 3-hydroxy-2-methylpropanoyl-CoA(4-) + H2O | intracellular | 3.1.2.4 | MetaCyc_GI37_3500_MONOMER | -
MNXR62029_i | H2O + methylacrylyl-CoA <-> 3-hydroxy-2-methylpropanoyl-CoA(4-) | intracellular | 4.2.1.17 | MetaCyc_GI37_87_MONOMER or MetaCyc_GI37_103_MONOMER or MetaCyc_GI37_128_MONOMER or MetaCyc_GI37_130_MONOMER or MetaCyc_GI37_132_MONOMER or MetaCyc_GI37_133_MONOMER or MetaCyc_GI37_135_MONOMER or MetaCyc_GI37_259_MONOMER or MetaCyc_GI37_371_MONOMER or MetaCyc_GI37_470_MONOMER or MetaCyc_GI37_736_MONOMER or MetaCyc_GI37_738_MONOMER or MetaCyc_GI37_790_MONOMER or MetaCyc_GI37_1187_MONOMER or MetaCyc_GI37_1510_MONOMER or MetaCyc_GI37_1524_MONOMER or MetaCyc_GI37_1727_MONOMER or MetaCyc_GI37_1973_MONOMER or MetaCyc_GI37_2275_MONOMER or MetaCyc_GI37_2314_MONOMER or MetaCyc_GI37_2346_MONOMER or MetaCyc_GI37_2440_MONOMER or MetaCyc_GI37_2474_MONOMER or MetaCyc_GI37_2676_MONOMER or MetaCyc_GI37_3018_MONOMER or MetaCyc_GI37_3323_MONOMER or MetaCyc_GI37_3359_MONOMER or MetaCyc_GI37_3426_MONOMER or MetaCyc_GI37_3499_MONOMER or MetaCyc_GI37_3500_MONOMER or MetaCyc_GI37_3587_MONOMER or MetaCyc_GI37_3596_MONOMER or MetaCyc_GI37_3895_MONOMER or MetaCyc_GI37_3899_MONOMER or MetaCyc_GI37_3927_MONOMER or MetaCyc_GI37_3943_MONOMER or MetaCyc_GI37_3958_MONOMER or MetaCyc_GI37_4008_MONOMER or MetaCyc_GI37_4044_MONOMER or MetaCyc_GI37_4092_MONOMER or MetaCyc_GI37_4165_MONOMER or MetaCyc_GI37_4218_MONOMER or MetaCyc_GI37_4468_MONOMER or MetaCyc_GI37_4705_MONOMER or MetaCyc_GI37_4729_MONOMER or MetaCyc_GI37_4738_MONOMER or MetaCyc_GI37_4872_MONOMER or MetaCyc_GI37_5168_MONOMER or MetaCyc_GI37_5286_MONOMER or MetaCyc_GI37_5661_MONOMER or MetaCyc_GI37_5801_MONOMER or MetaCyc_GI37_5960_MONOMER or MetaCyc_GI37_6057_MONOMER or MetaCyc_GI37_6059_MONOMER or MetaCyc_GI37_6062_MONOMER or MetaCyc_GI37_6065_MONOMER or MetaCyc_GI37_6066_MONOMER or MetaCyc_GI37_6067_MONOMER or MetaCyc_GI37_6164_MONOMER or MetaCyc_GI37_6170_MONOMER or MetaCyc_GI37_6179_MONOMER or MetaCyc_GI37_6181_MONOMER or MetaCyc_GI37_6183_MONOMER or MetaCyc_GI37_6184_MONOMER | -
MNXR20567_i | H(+) + N-acetyl-D-glucosamine 6-phosphate + ADP <-> N-acetyl-beta-D-glucosamine + ATP | intracellular | 2.7.1.59 | - | -
MNXR35772_i: Aliphatic amide hydro-lyase | H2O + a nitrile <-> fatty amide | intracellular | 4.2.1.84 | MetaCyc_GI37_4867_MONOMER or MetaCyc_GI37_5388_MONOMER or MetaCyc_GI37_5389_MONOMER | -
MNXR63868_i | 4-(trimethylammonio)butanoate + L-carnitinyl-CoA <-> (R)-carnitine + gamma-butyrobetainyl-CoA | intracellular | 2.8.3.- | MetaCyc_GI37_94_MONOMER or MetaCyc_GI37_97_MONOMER or MetaCyc_GI37_99_MONOMER or MetaCyc_GI37_100_MONOMER or MetaCyc_GI37_234_MONOMER or MetaCyc_GI37_1152_MONOMER or MetaCyc_GI37_1520_MONOMER or MetaCyc_GI37_1698_MONOMER or MetaCyc_GI37_2606_MONOMER or MetaCyc_GI37_2710_MONOMER or MetaCyc_GI37_3177_MONOMER or MetaCyc_GI37_3597_MONOMER or MetaCyc_GI37_3890_MONOMER or MetaCyc_GI37_3928_MONOMER or MetaCyc_GI37_3957_MONOMER or MetaCyc_GI37_4023_MONOMER or MetaCyc_GI37_4706_MONOMER or MetaCyc_GI37_4730_MONOMER or MetaCyc_GI37_4748_MONOMER or MetaCyc_GI37_4846_MONOMER or MetaCyc_GI37_5754_MONOMER or MetaCyc_GI37_5787_MONOMER or MetaCyc_GI37_5804_MONOMER or MetaCyc_GI37_5810_MONOMER or MetaCyc_GI37_6044_MONOMER or MetaCyc_GI37_6108_MONOMER or MetaCyc_GI37_6210_MONOMER or MetaCyc_GI37_6222_MONOMER | -
MNXR8550_i: L-carnitine hydro-lyase [4-(trimethylammonio)but-2-enoate-forming] | (R)-carnitine <-> (E)-4-(trimethylammonio)but-2-enoate + H2O | intracellular | 4.2.1.89 | MetaCyc_GI37_94_MONOMER or MetaCyc_GI37_97_MONOMER or MetaCyc_GI37_99_MONOMER or MetaCyc_GI37_100_MONOMER or MetaCyc_GI37_234_MONOMER or MetaCyc_GI37_1152_MONOMER or MetaCyc_GI37_1520_MONOMER or MetaCyc_GI37_1698_MONOMER or MetaCyc_GI37_2606_MONOMER or MetaCyc_GI37_2710_MONOMER or MetaCyc_GI37_3177_MONOMER or MetaCyc_GI37_3597_MONOMER or MetaCyc_GI37_3890_MONOMER or MetaCyc_GI37_3928_MONOMER or MetaCyc_GI37_3957_MONOMER or MetaCyc_GI37_4023_MONOMER or MetaCyc_GI37_4706_MONOMER or MetaCyc_GI37_4730_MONOMER or MetaCyc_GI37_4748_MONOMER or MetaCyc_GI37_4846_MONOMER or MetaCyc_GI37_5754_MONOMER or MetaCyc_GI37_5787_MONOMER or MetaCyc_GI37_5804_MONOMER or MetaCyc_GI37_5810_MONOMER or MetaCyc_GI37_6044_MONOMER or MetaCyc_GI37_6108_MONOMER or MetaCyc_GI37_6210_MONOMER or MetaCyc_GI37_6222_MONOMER | -
MNXR63919_i | 3-trans,5-cis-tetradecadienoyl-CoA <-> 2-trans,5-cis-tetradecadienoyl-CoA | intracellular | - | - | -
MNXR24269_i | H2O + 2-trans,5-cis-tetradecadienoyl-CoA <-> 3-hydroxy-5-cis-tetradecenoyl-CoA | intracellular | - | MetaCyc_GI37_87_MONOMER or MetaCyc_GI37_103_MONOMER or MetaCyc_GI37_128_MONOMER or MetaCyc_GI37_130_MONOMER or MetaCyc_GI37_132_MONOMER or MetaCyc_GI37_133_MONOMER or MetaCyc_GI37_135_MONOMER or MetaCyc_GI37_259_MONOMER or MetaCyc_GI37_371_MONOMER or MetaCyc_GI37_470_MONOMER or MetaCyc_GI37_736_MONOMER or MetaCyc_GI37_738_MONOMER or MetaCyc_GI37_790_MONOMER or MetaCyc_GI37_1187_MONOMER or MetaCyc_GI37_1510_MONOMER or MetaCyc_GI37_1524_MONOMER or MetaCyc_GI37_1727_MONOMER or MetaCyc_GI37_1973_MONOMER or MetaCyc_GI37_2275_MONOMER or MetaCyc_GI37_2314_MONOMER or MetaCyc_GI37_2346_MONOMER or MetaCyc_GI37_2440_MONOMER or MetaCyc_GI37_2474_MONOMER or MetaCyc_GI37_2676_MONOMER or MetaCyc_GI37_3018_MONOMER or MetaCyc_GI37_3323_MONOMER or MetaCyc_GI37_3359_MONOMER or MetaCyc_GI37_3426_MONOMER or MetaCyc_GI37_3499_MONOMER or MetaCyc_GI37_3500_MONOMER or MetaCyc_GI37_3587_MONOMER or MetaCyc_GI37_3596_MONOMER or MetaCyc_GI37_3895_MONOMER or MetaCyc_GI37_3899_MONOMER or MetaCyc_GI37_3927_MONOMER or MetaCyc_GI37_3943_MONOMER or MetaCyc_GI37_3958_MONOMER or MetaCyc_GI37_4008_MONOMER or MetaCyc_GI37_4044_MONOMER or MetaCyc_GI37_4092_MONOMER or MetaCyc_GI37_4165_MONOMER or MetaCyc_GI37_4218_MONOMER or MetaCyc_GI37_4468_MONOMER or MetaCyc_GI37_4705_MONOMER or MetaCyc_GI37_4729_MONOMER or MetaCyc_GI37_4738_MONOMER or MetaCyc_GI37_4872_MONOMER or MetaCyc_GI37_5168_MONOMER or MetaCyc_GI37_5286_MONOMER or MetaCyc_GI37_5661_MONOMER or MetaCyc_GI37_5801_MONOMER or MetaCyc_GI37_5960_MONOMER or MetaCyc_GI37_6057_MONOMER or MetaCyc_GI37_6059_MONOMER or MetaCyc_GI37_6062_MONOMER or MetaCyc_GI37_6065_MONOMER or MetaCyc_GI37_6066_MONOMER or MetaCyc_GI37_6067_MONOMER or MetaCyc_GI37_6164_MONOMER or MetaCyc_GI37_6170_MONOMER or MetaCyc_GI37_6179_MONOMER or MetaCyc_GI37_6181_MONOMER or MetaCyc_GI37_6183_MONOMER or MetaCyc_GI37_6184_MONOMER | -
MNXR49443_i | dipeptide <-> a small peptide | intracellular | - | MetaCyc_GI37_4077_MONOMER or MetaCyc_GI37_4198_MONOMER | -
MNXR62606_i | H2O + Asn-tRNA(Asn) <-> 2 H(+) + L-asparagine zwitterion + tRNA(Asn) | intracellular | 3.1.1.29 | MetaCyc_GI37_3403_MONOMER | -
MNXR61873_i | H2O + N-substituted aminoacyl-tRNA <-> an N-substituted amino acid + polynucleotide | intracellular | 3.1.1.29 | MetaCyc_GI37_3403_MONOMER | -
MNXR23805_i | CoA + ATP + (3S)-3-isopropenyl-6-oxoheptanoate <-> (3S)-3-isopropenyl-6-oxoheptanoyl-CoA + ADP + phosphate | intracellular | - | - | -
MNXR23801_i | H(+) + (1R,4S)-1-hydroxylimonen-2-one + reduced DCPIP <-> (1R,2R,4S)-limonene-1,2-diol + 2,6-dichloroindophenol | intracellular | - | MetaCyc_GI37_4723_MONOMER | -
MNXR11325_i | H(+) + GMP(3-) + adenosylcobalamin 5'-phosphate <-> adenosylcobinamide-GDP + alpha-ribazole 5'-phosphate(2-) | intracellular | 2.7.8.26 | MetaCyc_GI37_4493_MONOMER | -
MNXR20475_i | H(+) + a kanamycin-3-phosphate + ADP <-> kanamycins + ATP | intracellular | 2.7.1.95 | MetaCyc_GI37_121_MONOMER or MetaCyc_GI37_238_MONOMER or MetaCyc_GI37_276_MONOMER or MetaCyc_GI37_1153_MONOMER or MetaCyc_GI37_1991_MONOMER or MetaCyc_GI37_3363_MONOMER or MetaCyc_GI37_3397_MONOMER or MetaCyc_GI37_3936_MONOMER or MetaCyc_GI37_3964_MONOMER or MetaCyc_GI37_5044_MONOMER or MetaCyc_GI37_5077_MONOMER or MetaCyc_GI37_5752_MONOMER or MetaCyc_GI37_6006_MONOMER | -
MNXR63873_i | single-stranded DNA <-> a short RNA Segment | intracellular | 2.7.7.- | MetaCyc_GI37_1433_MONOMER or MetaCyc_GI37_3367_MONOMER | -
MNXR21736_i | 4 H(+) + phthalate(2-) + 2,2'-disulfonyl azobenzene + 3-[(4-amino-6-chloro-1,3,5-triazin-2-yl)amino]benzenesulfonate <-> Reactive Blue 5 + hydrogen peroxide | intracellular | 1.11.1.19 | MetaCyc_GI37_1185_MONOMER or MetaCyc_GI37_2509_MONOMER | -
MNXR63871_i | ADP + single-stranded DNA + phosphate <-> a supercoiled duplex DNA + ATP | intracellular | - | MetaCyc_GI37_893_MONOMER or MetaCyc_GI37_1769_MONOMER or MetaCyc_GI37_2149_MONOMER or MetaCyc_GI37_2156_MONOMER or MetaCyc_GI37_3305_MONOMER or MetaCyc_GI37_5874_MONOMER | -
MNXR20038_i | a protein with correct disulfide bonds <-> a protein with incorrect disulfide bonds | intracellular | 5.3.4.1 | MetaCyc_GI37_907_MONOMER or MetaCyc_GI37_1016_MONOMER or MetaCyc_GI37_5869_MONOMER | -
MNXR24139_i | an AP(apurinic or apyrimidinic) site created by glycosylic bond cleavage <-> a damaged DNA (purine or pyrimidine) | intracellular | 3.2.2.23 | MetaCyc_GI37_466_MONOMER or MetaCyc_GI37_3297_MONOMER or MetaCyc_GI37_4118_MONOMER | -
MNXR19627_i: cutin hydrolase | H2O + cutins <-> a cutin monomer | intracellular | 3.1.1.74 | MetaCyc_GI37_620_MONOMER or MetaCyc_GI37_621_MONOMER or MetaCyc_GI37_622_MONOMER or MetaCyc_GI37_724_MONOMER or MetaCyc_GI37_1940_MONOMER or MetaCyc_GI37_2049_MONOMER or MetaCyc_GI37_2363_MONOMER or MetaCyc_GI37_3402_MONOMER or MetaCyc_GI37_3462_MONOMER or MetaCyc_GI37_4267_MONOMER or MetaCyc_GI37_4716_MONOMER or MetaCyc_GI37_5974_MONOMER | -
MNXR2316_i | (6R)-5,10-methenyltetrahydrofolate + ADP + phosphate <-> (6S)-5-formyltetrahydrofolate(2-) + ATP | intracellular | 6.3.3.2 | MetaCyc_GI37_3342_MONOMER | -
MNXR20666_i | H2O + a protein-L-tyrosine phosphate <-> a [protein]-L-tyrosine + phosphate | intracellular | 3.1.3.48 | MetaCyc_GI37_1609_MONOMER or MetaCyc_GI37_2855_MONOMER or MetaCyc_GI37_2856_MONOMER or MetaCyc_GI37_4444_MONOMER or MetaCyc_GI37_4462_MONOMER or MetaCyc_GI37_4463_MONOMER | -
MNXR56429_i | H(+) + serine zwitterion + phosphate <-> H(+) + O-phosphonatooxyserine(2-) + H2O | intracellular | 3.1.3.3 | MetaCyc_GI37_3540_MONOMER or MetaCyc_GI37_5966_MONOMER | -
MNXR24096_i | H(+) + 3-isopropenyl-6-oxoheptanoate <-> 7-hydroxy-4-isopropenyl-7-methyloxepan-2-one | intracellular | 1.14.13.105 | - | -
MNXR20792_i | (S)-4,5-dihydroxypentane-2,3-dione <-> (2S,4S)-2-methyl-2,4-dihydroxydihydrofuran-3-one | intracellular | - | - | -
MNXR20794_i | H2O + (2S,4S)-2-methyl-2,4-dihydroxydihydrofuran-3-one <-> (2S,4S)-2-methyl-2,3,3,4-tetrahydroxytetrahydrofuran | intracellular | - | - | -
MNXR63184_i | 2-acylglycerol <-> a monoacylglycerol | intracellular | - | - | -
MNXR62925_i | 2,6-dioxo-6-phenylhexa-3-enoate <-> 2,6-Dioxo-6-phenylhexa-3-enoate | intracellular | - | - | -
MNXR62124_i | (S)-4,5-dihydroxypentane-2,3-dione <-> (2R,4S)-2-methyl-2,4-dihydroxydihydrofuran-3-one | intracellular | - | - | -
MNXR62125_i | H2O + (2R,4S)-2-methyl-2,4-dihydroxydihydrofuran-3-one <-> (2R,4S)-2-methyltetrahydrofuran-2,3,3,4-tetrol | intracellular | - | - | -
MNXR63002_i | 2-Hydroxy-2,4-pentadienoate <-> (3Z)-2-oxopent-3-enoate | intracellular | - | - | -
MNXR22021_i | H2O + salicyl-6-hydroxy-2-cyclohexene-on-oyl <-> H(+) + salicyl alcohol + 6-hydroxy-2-cyclohexen-one-carboxylate | intracellular | 3.1.1.1 | MetaCyc_GI37_698_MONOMER or MetaCyc_GI37_4789_MONOMER or MetaCyc_GI37_4967_MONOMER or MetaCyc_GI37_5046_MONOMER or MetaCyc_GI37_5421_MONOMER or MetaCyc_GI37_5954_MONOMER | -
MNXR22022_i | H2O + benzyl-6-hydroxy-2-cyclohexene-on-oyl <-> H(+) + benzyl alcohol + 6-hydroxy-2-cyclohexen-one-carboxylate | intracellular | 3.1.1.1 | MetaCyc_GI37_698_MONOMER or MetaCyc_GI37_4789_MONOMER or MetaCyc_GI37_4967_MONOMER or MetaCyc_GI37_5046_MONOMER or MetaCyc_GI37_5421_MONOMER or MetaCyc_GI37_5954_MONOMER | -
MNXR61477_i | H2O + an (S)-2-haloacid <-> (R)-2-hydroxyacid + halide | intracellular | 3.8.1.10, 3.8.1.2 | MetaCyc_GI37_1612_MONOMER or MetaCyc_GI37_5291_MONOMER | -
MNXR36757_i | H2O + an (R)-2-haloacid <-> (R)-2-hydroxyacid + halide | intracellular | 3.8.1.11 | MetaCyc_GI37_1612_MONOMER or MetaCyc_GI37_5291_MONOMER | -
MNXR61824_i | H2O + an (S)-2-haloacid <-> a (2S)-2-hydroxycarboxylate + halide | intracellular | 3.8.1.11 | MetaCyc_GI37_1612_MONOMER or MetaCyc_GI37_5291_MONOMER | -
MNXR36960_i | H2O + an (R)-2-haloacid <-> a (2S)-2-hydroxycarboxylate + halide | intracellular | 3.8.1.10, 3.8.1.9 | MetaCyc_GI37_1612_MONOMER or MetaCyc_GI37_5291_MONOMER | -
MNXR9339_i | H2O + adenosylcobalamin 5'-phosphate <-> adenosylcobalamin + phosphate | intracellular | 3.1.3.73 | - | -
MNXR62226_i | glycolaldehyde + 2-amino-6-(hydroxymethyl)-7,8-dihydropteridin-4-ol <-> 7,8-dihydromonapterin | intracellular | 4.1.2.25 | MetaCyc_GI37_2191_MONOMER | -
MNXR48354_i | a tRNA pseudouridine38-40 <-> a tRNA uridine38-40 | intracellular | 5.4.99.12 | MetaCyc_GI37_623_MONOMER or MetaCyc_GI37_5252_MONOMER | -
MNXR24441_i | H(+) + a 3-oxo-C87-trans-keto-mycolate-[pks13-c-ppb] <-> a C87-trans-keto-mycolate-[pks13-c-ppb] | intracellular | 1.-.-.- | - | -
MNXR24440_i | H(+) + a 3-oxo-C86-cis-keto-mycolate-[pks13-c-ppb] <-> a C86-cis-keto-mycolate-[pks13-c-ppb] | intracellular | 1.-.-.- | - | -
MNXR24439_i | H(+) + a 3-oxo-C86-trans-methoxy-mycolate-[pks13-c-ppb] <-> a C86-trans-methoxy-mycolate-[pks13-c-ppb] | intracellular | 1.-.-.- | - | -
MNXR24438_i | H(+) + a 3-oxo-C85-cis-methoxy-mycolate-[pks13-c-ppb] <-> a C85-cis-methoxy-mycolate-[pks13-c-ppb] | intracellular | 1.-.-.- | - | -
MNXR24437_i | H(+) + a 3-oxo-C78-α-mycolate-[pks13-c-ppb] <-> a C78-α-mycolate-[pks13-c-ppb] | intracellular | 1.-.-.- | - | -
MNXR24228_i | GlcNAc-1,6-anhMurNAc-L-Ala-γ-D-Glu-DAP-D-Ala + H2O <-> N-acetyl-β-D-glucosamine(anhydrous)-N-acetylmuramate + L-alanyl-gamma-D-glutamyl-meso-diaminopimelate-D-alanine | intracellular | 3.5.1.28 | MetaCyc_GI37_965_MONOMER or MetaCyc_GI37_1807_MONOMER or MetaCyc_GI37_2067_MONOMER | -
MNXR63859_i | double-stranded DNA <-> a 5'-phosphooligonucleotide | intracellular | 3.1.11.5 | MetaCyc_GI37_801_MONOMER or MetaCyc_GI37_802_MONOMER or MetaCyc_GI37_803_MONOMER | -
MNXR3428_i: 2-O-(6-phospho-alpha-D-mannosyl)-D-glycerate 6-phosphomannohydrolase | H2O + 2-O-(6-phospho-alpha-D-mannosyl)-D-glycerate <-> D-glycerate + D-mannopyranose 6-phosphate(2-) | intracellular | 3.2.1.170 | MetaCyc_GI37_751_MONOMER | -
MNXR24562_i | a cis,cis-delta3,15-C34:2-[acp] <-> a trans-delta2-cis-delta15-C34:2-[acp] | intracellular | - | - | -
MNXR19648_i | an AP(apurinic or apyrimidinic) site created by glycosylic bond cleavage <-> AP site removed from DNA | intracellular | 3.1.21.2 | MetaCyc_GI37_741_MONOMER | -
MNXR24489_i | a cis-docos-3-enoyl-[acp] <-> a trans-docos-2-enoyl-[acp] | intracellular | - | - | -
MNXR61929_i | cyclobutadipyrimidine <-> DNA-Adjacent-Pyrimidines | intracellular | 4.1.99.3 | MetaCyc_GI37_5720_MONOMER | -
MNXR2850_i | D-galacturonate <-> D-tagaturonate | intracellular | 5.3.1.12 | - | -
MNXR61727_i | H2O + a (1→4)-β-D-xylan <-> xylotetraose | intracellular | 3.2.1.8 | MetaCyc_GI37_1881_MONOMER | -
MNXR61705_i | H2O + xylotetraose <-> beta-D-xylose | intracellular | 3.2.1.37 | - | -
MNXR61838_i | ATP + double-stranded DNA <-> a negatively supercoiled DNA + ADP + phosphate | intracellular | 5.99.1.3 | MetaCyc_GI37_451_MONOMER or MetaCyc_GI37_927_MONOMER or MetaCyc_GI37_1822_MONOMER or MetaCyc_GI37_1823_MONOMER | -
MNXR20040_i | a negatively supercoiled DNA <-> a relaxed DNA | intracellular | 5.99.1.2 | MetaCyc_GI37_451_MONOMER or MetaCyc_GI37_927_MONOMER or MetaCyc_GI37_2159_MONOMER | -
MNXR20037_i | a cis-Δ3-decenoyl-[acp] <-> a trans-Δ2-decenoyl-[acp] | intracellular | 5.3.3.14 | - | -
MNXR61726_i | H2O + mannan <-> mannotetraose | intracellular | 3.2.1.78 | MetaCyc_GI37_1744_MONOMER | -
MNXR24194_i | a DNA segment <-> a DNA segment in reverse orientation | intracellular | 5.99.1.- | MetaCyc_GI37_5110_MONOMER | -
BIOMASS_REACTION | glycine + L-tyrosine zwitterion + L-aspartate(1-) + L-lysinium(1+) + L-threonine zwitterion + L-isoleucine zwitterion + L-leucine zwitterion + L-valine zwitterion + L-argininium(1+) + L-asparagine zwitterion + glutamate(1-) + L-glutamine zwitterion + L-proline + L-histidine zwitterion + L-alanine zwitterion + L-serine + L-cysteine zwitterion + L-methionine zwitterion + L-phenylalanine + L-tryptophan zwitterion + AMP + GMP(3-) + CMP + UMP(2-) + dAMP + dGMP(2-) + dCMP(2-) + dTMP + glycogen + ATP -> ADP + phosphate + biomass | biomass | - | - | -
MNXR19297_i | H(+) + an oxidized factor F420 + 5,10-methylenetetrahydromethanopterin(3-) <-> a reduced cofactor F420 + 5,10-(methanylylidene)tetrahydromethanopterin(2-) | intracellular | 1.5.99.9 | - | -
MNXR21362_i | 6-O-phosphono-D-glucono-1,5-lactone + a reduced cofactor F420 <-> beta-D-glucose 6-phosphate(2-) + an oxidized factor F420 | intracellular | 1.1.98.2 | MetaCyc_GI37_1285_MONOMER | -
MNXR23058_i | methanophenazine + a reduced cofactor F420 <-> dihydromethanophenazine + an oxidized factor F420 | intracellular | - | MetaCyc_GI37_246_MONOMER | -
MNXR61633_i | (R)-3-hydroxybutanoate + a poly-β-hydroxybutyrate <-> H2O + a poly-β-hydroxybutyrate | intracellular | 3.1.1.75 | MetaCyc_GI37_6286_MONOMER | -
MNXR62024_i | H(+) + isobutyryl-CoA + FAD <-> H(+) + FADH2 + methylacrylyl-CoA | intracellular | 1.3.8.- | MetaCyc_GI37_3894_MONOMER | -
MNXR20651_i | ATP + long chain polyphosphate <-> long chain polyphosphate + ADP | intracellular | 2.7.4.1 | MetaCyc_GI37_5885_MONOMER | -
MNXR20341_i | H2O + long chain polyphosphate <-> long chain polyphosphate + phosphate | intracellular | 3.6.1.11 | MetaCyc_GI37_1115_MONOMER or MetaCyc_GI37_3419_MONOMER | -
MNXR19827_i | polypeptide <-> 2 polypeptide | intracellular | 3.4.11.-, 3.4.11.2, 3.4.21.- | MetaCyc_GI37_2169_MONOMER or MetaCyc_GI37_4114_MONOMER | -